One subsystem of caujManual5a (davinsaviro/21soilGEMs), a genome-scale metabolic model of an organism or community that the file does not name: 4 reactions.

1. T_p_to_e_C14818_p
   Fe2+ [periplasm] <-> Fe2+ [extracellular]

2. T_p_to_e_C00288_p
   H2CO3 [periplasm] <-> H2CO3 [extracellular]

3. T_p_to_e_C00204_p
   2-keto-3-deoxygluconate [periplasm] <-> 2-keto-3-deoxygluconate [extracellular]

4. T_p_to_e_C00088_p
   Nitrite [periplasm] <-> Nitrite [extracellular]

Subsystem: Transport between p and e